One subsystem of Achromobacter xylosoxidans GCA_900475575.1 (cristalzucsd/Achromobacter_xylosoxidans), a genome-scale metabolic model of Achromobacter xylosoxidans: 8 reactions and 12 genes.
The model file names no subsystems; reactions are grouped by the subsystem or pathway that their identifiers have in BiGG, VMH, KEGG or MetaCyc, so a group may be only a fragment of its pathway.

- Inorganic triphosphate + H2O -> H+ + Phosphate + Diphosphate in the cytoplasm. Inorganic triphosphatase (EC 3.6.1.25), encoded by G_SQG76917__46__1 [SQG76917.1] or G_SQG72172__46__1 [SQG72172.1].
- Diphosphate + H2O -> H+ + 2 Phosphate in the cytoplasm. Inorganic diphosphatase (EC 3.6.1.1), encoded by G_SQG71321__46__1 [SQG71321.1].
- Isocitrate -> Glyoxylate + Succinate in the cytoplasm. Isocitrate lyase (EC 4.1.3.1), encoded by G_SQG76723__46__1 [SQG76723.1].
- Acetyl-CoA + Glyoxylate + H2O -> H+ + L-Malate + CoA in the cytoplasm. Malate synthase (EC 2.3.3.9), encoded by G_SQG78157__46__1 [SQG78157.1].
- NAD+ + L-Malate -> Pyruvate + NADH + CO2 in the cytoplasm. Malic enzyme (NAD) (EC 1.1.1.38, 1.1.1.39), encoded by G_SQG71092__46__1 [SQG71092.1] or G_SQG74155__46__1 [SQG74155.1].
- L-Malate + NADP+ -> NADPH + Pyruvate + CO2 in the cytoplasm. Malic enzyme (NADP) (EC 1.1.1.40), encoded by G_SQG71102__46__1 [SQG71102.1] or G_SQG77055__46__1 [SQG77055.1] or G_SQG77200__46__1 [SQG77200.1].
- ATP + Oxaloacetate -> Phosphoenolpyruvate + ADP + CO2 in the cytoplasm. Phosphoenolpyruvate carboxykinase (EC 4.1.1.49), encoded by G_SQG71747__46__1 [SQG71747.1].
- Phosphoenolpyruvate + H2O + CO2 -> H+ + Phosphate + Oxaloacetate in the cytoplasm. Phosphoenolpyruvate carboxylase (EC 4.1.1.31), encoded by G_SQG77716__46__1 [SQG77716.1].

Subsystem: Anaplerotic Reactions